Phenylpropanoid biosynthesis in Moraxella catarrhalis 103P14B1
Subsystem of AGORA2 Moraxella catarrhalis 103P14B1, a genome-scale metabolic model of Moraxella catarrhalis 103P14B1, version 2.01. It holds 4 reactions and 2 genes.
Reactions are grouped by the subsystem they have in other AGORA2 strains.

1. Coniferyl aldehyde:NADP oxidoreductase
   Coniferaldehyde + H2O + NADP+ <-> Ferulate + 2 H+ + NADPH  (cytoplasm)
   Genes: E9K_RS05770 or hemA

2. Coniferyl aldehyde:NAD oxidoreductase
   Coniferaldehyde + H2O + NAD+ <-> Ferulate + 2 H+ + NADH  (cytoplasm)
   Genes: hemA or E9K_RS05770

3. sinapoyl aldehyde:NADP oxidoreductase
   H2O + NADP+ + Sinapaldehyde <-> 2 H+ + NADPH + Sinapate  (cytoplasm)
   Genes: hemA or E9K_RS05770

4. sinapoyl aldehyde:NAD oxidoreductase
   H2O + NAD+ + Sinapaldehyde <-> 2 H+ + NADH + Sinapate  (cytoplasm)
   Genes: E9K_RS05770 or hemA

Genes: E9K_RS05770, hemA